AGORA2 Staphylococcus aureus subsp aureus CIG290: Reactions with no subsystem
Organism: Staphylococcus aureus subsp aureus CIG290
15 reactions and 21 genes.

reaction | equation | compartment | EC | gene rule | PMID
ATP synthase (four protons for one ATP) | ADP [cytosol] + 4 H+ [extracellular space] + phosphate [cytosol] => ATP [cytosol] + H2O [cytosol] + 3 H+ [cytosol] | several | 3.6.3.14 | DH59_RS17455 and DH59_RS17450 and unknown gene and DH59_RS17470 and unknown genes and DH59_RS17460 and unknown gene and DH59_RS17465 | -
cytochrome oxidase bd (ubiquinol-8: 2 protons) | 2 H+ [cytosol] + 0.5 O2 [cytosol] + Ubiquinol-8 [cytosol] => H2O [cytosol] + 2 H+ [extracellular space] + Ubiquinone-8 [cytosol] | several | 1.10.3.14 | 931451.3.1562.peg or 931451.3.1563_19.peg | -
hydrogenase (ubiquinone-8: 2 protons) | Hydrogen [cytosol] + 2 H+ [cytosol] + Ubiquinone-8 [cytosol] => 2 H+ [extracellular space] + Ubiquinol-8 [cytosol] | several | 1.12.99.6 | unknown genes and DH59_RS12115 and unknown genes | -
NADH dehydrogenase (ubiquinone-8 ) | H+ + NADH + Ubiquinone-8 => NAD+ + Ubiquinol-8 | cytosol | 1.6.5.3 | (DH59_RS11440 or DH59_RS11425) or DH59_RS09470 | -
Nitrate reductase (Ubiquinol-8) | 2 H+ [cytosol] + Nitrate [cytosol] + Ubiquinol-8 [cytosol] => H2O [cytosol] + 2 H+ [extracellular space] + Nitrite [cytosol] + Ubiquinone-8 [cytosol] | several | 1.7.99.4 | 931451.3.259_3.peg or 931451.3.260_4.peg or 931451.3.261_2.peg or 931451.3.262_1.peg | -
nitrite Reductase (NADH) | 5 H+ + 3 NADH + Nitrite => 2 H2O + 3 NAD+ + Ammonium | cytosol | 1.7.1.15 | 931451.3.264_52.peg or 931451.3.265_49.peg | -
Nitrite reductase (NADP) | 5 H+ + 3 NADPH + Nitrite => 2 H2O + 3 NADP+ + Ammonium | cytosol | 1.7.1.4 | 931451.3.264_52.peg or 931451.3.265_49.peg | -
Cytochrome oxidase, proton pump (Menaquinol) | 4 H+ [cytosol] + Menaquinol 8 [cytosol] + 0.5 O2 [cytosol] => H2O [cytosol] + 4 H+ [extracellular space] + Menaquinone 8 [cytosol] | several | 1.10.3.12 | 931451.3.1533_10.peg or 931451.3.1534_9.peg or 931451.3.1535_11.peg or 931451.3.1536_12.peg | -
NADH dehydrogenase (menaquinone-8 & 0 protons) | H+ + Menaquinone 8 + NADH => Menaquinol 8 + NAD+ | cytosol | 1.6.5.3 | (DH59_RS11425 or DH59_RS11440) or DH59_RS09470 | -
cytochrome oxidase bd (menaquinol-8: 2 protons) | 2 H+ [cytosol] + Menaquinol 8 [cytosol] + 0.5 O2 [cytosol] => H2O [cytosol] + 2 H+ [extracellular space] + Menaquinone 8 [cytosol] | several | 1.10.3.12 | 931451.3.1562.peg or 931451.3.1563_19.peg | -
bio1 | 0.0079397 10-Formyltetrahydrofolate + 0.0079397 2-Demethylmenaquinone 8 + 0.0079397 5-Methyltetrahydrofolate + 0.0079397 acyl carrier protein + 0.0018061 Peptidoglycan polymer (n subunits) + 0.0079397 Adenosylcobalamin + 0.0018061 Anteisoheptadecanoyllipoteichoic acid (n=24), linked, unsubstituted + 0.0018061 Anteisoheptadecanoyllipoteichoic acid (n=24), linked, N-acetyl-D-glucosamine + 0.0018061 Anteisoheptadecanoyllipoteichoic acid (n=24), linked, D-alanine substituted + 0.0018061 Anteisoheptadecanoyllipoteichoic acid (n=24), linked, glucose substituted + 0.26756 L-alanine + 0.0079397 S-Adenosyl-L-methionine + 0.1934 L-arginine + 0.14833 L-asparagine + 0.14833 L-aspartate + 41.2914 ATP + 0.0079397 calcium(2+) + 0.0079397 Chloride + 0.0085871 cardiolipin (tetraoctadecanoyl, n-C18:0) + 0.0085871 cardiolipin (14-methyl-hexadecanoyl, anteiso-C17) + 0.0085871 cardiolipin (15-methyl-hexadecanoyl, iso-C17) + 0.0079397 CoA + 0.0079397 Co2+ + 0.026124 CTP + 0.0079397 Cu2+ + 0.056954 L-cysteine + 0.018035 dATP + 0.0088429 dCTP + 0.0088429 dGTP + DNA replication + 0.018035 dTTP + 0.0079397 FAD + 0.0079397 Fe2+ + 0.0079397 Fe3+ + 0.261 L-glutamine + 0.261 L-glutamate + 0.40933 Glycine + 0.0018061 glycerol teichoic acid (n=45), linked, unsubstituted + 0.0018061 glycerol teichoic acid (n=45), linked, D-ala substituted + 0.0018061 glycerol teichoic acid (n=45), linked, glucose substituted + 0.0079397 Reduced glutathione + 0.042403 GTP + 41.257 H+ + 0.081948 L-histidine + 0.0018061 Isoheptadecanoyllipoteichoic acid (n=24), linked, unsubstituted + 0.0018061 Isoheptadecanoyllipoteichoic acid (n=24), linked, N-acetyl-D-glucosamine + 0.0018061 Isoheptadecanoyllipoteichoic acid (n=24), linked, D-alanine substituted + 0.0018061 Isoheptadecanoyllipoteichoic acid (n=24), linked, glucose substituted + 0.27043 L-isoleucine + 0.0079397 potassium + 0.34746 L-leucine + 0.3237 L-lysine + 0.1135 L-methionine + 0.0079397 magnesium + 0.0079397 Mn2+ + 0.0079397 Menaquinone 8 + 0.0079397 NAD+ + 0.0079397 NADP+ + 0.0085871 phosphatidylethanolamine (dioctadecanoyl, n-C18:0) + 0.0085871 Phosphatidylethanolamine (14-methyl-hexadecanoyl, anteiso-C17) + 0.0085871 Phosphatidylethanolamine (15-methyl-hexadecanoyl, iso-C17) + 0.0085871 Phosphatidylglycerol (dioctadecanoyl, n-C18:0) + 0.0085871 Phosphatidylglycerol (14-methyl-hexadecanoyl, anteiso-C17) + 0.0085871 Phosphatidylglycerol (15-methyl-hexadecanoyl, iso-C17) + 0.17619 L-phenylalanine + 0.0079397 Protoheme + 0.16103 L-proline + Protein biosynthesis + 0.0079397 Putrescine + 0.0079397 Pyridoxal 5-phosphate + 0.0079397 Ubiquinone-8 + 0.0079397 Riboflavin + RNA transcription + 0.21675 L-serine + 0.0079397 Siroheme + 0.0079397 sulfate + 0.0079397 Spermidine + 0.0018061 Stearoyllipoteichoic acid (n=24), linked, unsubstituted + 0.0018061 Stearoyllipoteichoic acid (n=24), linked, N-acetyl-D-glucosamine + 0.0018061 Stearoyllipoteichoic acid (n=24), linked, D-alanine substituted + 0.0018061 Stearoyllipoteichoic acid (n=24), linked, glucose substituted + 0.0018061 minor teichoic acid (acetylgalactosamine glucose phosphate, n=30) + 0.001806 teichuronic acid (GlcA + GalNac, 45 repeating unit) + 0.0079397 5,6,7,8-Tetrahydrofolate + 0.0079397 Thiamine diphosphate + 0.18684 L-threonine + 0.054496 L-tryptophan + 0.11104 L-tyrosine + 0.0018061 Undecaprenyl diphosphate + 0.001806 UDP-D-glucuronate + 0.028225 UTP + 0.30772 L-valine + 0.0079397 Zinc => 0.0072242 Peptidoglycan polymer (n-1 subunits) + 41.257 ADP + 0.0079397 apoprotein + Produced biomass + 0.0079397 Cobinamide + 0.0079397 5,6-Dimethylbenzimidazole + 45.354 H2O + 41.2491 phosphate + 0.1849 Diphosphate | cytosol | - | - | -
Nitrate reductase (Menaquinol-8) | 2 H+ [cytosol] + Menaquinol 8 [cytosol] + Nitrate [cytosol] => H2O [cytosol] + 2 H+ [extracellular space] + Menaquinone 8 [cytosol] + Nitrite [cytosol] | several | 1.7.99.4 | 931451.3.259_3.peg or 931451.3.260_4.peg or 931451.3.261_2.peg or 931451.3.262_1.peg | -
Trimethylamine N-oxide reductase (menaquinol 8) | H+ + Menaquinol 8 + Trimethylamine N-oxide => H2O + Menaquinone 8 + trimethylamine | cytosol | 1.6.6.9 | - | -
NADH dehydrogenase (demethylmenaquinone-8 & 0 protons) | 2-Demethylmenaquinone 8 + H+ + NADH => 2-Demethylmenaquinol 8 + NAD+ | cytosol | 1.6.5.3 | (DH59_RS11425 or DH59_RS11440) or DH59_RS09470 | -
Trimethylamine N-oxide reductase (demethylmenaquinol 8) | 2-Demethylmenaquinol 8 + H+ + Trimethylamine N-oxide => 2-Demethylmenaquinone 8 + H2O + trimethylamine | cytosol | 1.6.6.9 | - | -

Genes: DH59_RS17455, DH59_RS17450, DH59_RS17470, DH59_RS17460, DH59_RS17465, 931451.3.1533_10.peg, 931451.3.1534_9.peg, 931451.3.1535_11.peg, 931451.3.1536_12.peg, 931451.3.1562.peg, 931451.3.1563_19.peg, DH59_RS12115, DH59_RS11425, DH59_RS11440, DH59_RS09470, 931451.3.259_3.peg, 931451.3.260_4.peg, 931451.3.261_2.peg, 931451.3.262_1.peg, 931451.3.264_52.peg, 931451.3.265_49.peg